One subsystem of Achromobacter xylosoxidans GCA_016027035.1 (cristalzucsd/Achromobacter_xylosoxidans), a genome-scale metabolic model of Achromobacter xylosoxidans: 29 reactions and 72 genes.
The model file names no subsystems; reactions are grouped by the subsystem or pathway that their identifiers have in BiGG, VMH, KEGG or MetaCyc, so a group may be only a fragment of its pathway.

reaction | equation | compartment | EC | gene rule | PMID
Glycerol-3-phosphate dehydrogenase (ubiquinone-8) | Glycerol 3-phosphate + Ubiquinone-8 => Dihydroxyacetone phosphate + Ubiquinol-8 | cytoplasm | - | G_QPR93641__46__1 or G_QPR92534__46__1 | -
Thioredoxin reductase (NADPH) | H+ + Oxidized thioredoxin + Nicotinamide adenine dinucleotide phosphate - reduced => Nicotinamide adenine dinucleotide phosphate + Reduced thioredoxin | cytoplasm | 1.8.1.9, 1.6.4.5 | G_QPR95674__46__1 or G_QPR94865__46__1 or G_QPR93622__46__1 or G_QPR93592__46__1 | -
NADH dehydrogenase (ubiquinone-8 ) | H+ + Ubiquinone-8 + Nicotinamide adenine dinucleotide - reduced => Nicotinamide adenine dinucleotide + Ubiquinol-8 | cytoplasm | - | G_QPR96876__46__1 or (G_QPR94746__46__1 and G_QPR94745__46__1 and G_QPR94744__46__1 and G_QPR94743__46__1 and G_QPR94742__46__1 and G_QPR94741__46__1 and G_QPR94740__46__1 and G_QPR94739__46__1 and G_QPR94738__46__1 and G_QPR94737__46__1 and G_QPR94736__46__1 and G_QPR94735__46__1 and G_QPR94734__46__1) | -
NAD(P) transhydrogenase (periplasm) | 2 H+ [periplasm] + Nicotinamide adenine dinucleotide phosphate [cytoplasm] + Nicotinamide adenine dinucleotide - reduced [cytoplasm] => 2 H+ [cytoplasm] + Nicotinamide adenine dinucleotide [cytoplasm] + Nicotinamide adenine dinucleotide phosphate - reduced [cytoplasm] | several | 1.6.1.1 | G_QPR94358__46__1 and G_QPR94356__46__1 | -
ATP synthase (four protons for one ATP) (periplasm) | 4 H+ [periplasm] + ADP [cytoplasm] + Phosphate [cytoplasm] <=> 3 H+ [cytoplasm] + ATP [cytoplasm] + H2O [cytoplasm] | several | 3.6.3.14 | G_QPR95654__46__1 and G_QPR95654__46__1 and G_QPR95654__46__1 and G_QPR95651__46__1 and G_QPR95650__46__1 and G_QPR95650__46__1 and (G_QPR95648__46__1 or G_QPR95648__46__1) and G_QPR95647__46__1 | -
Cytochrome oxidase bd (ubiquinol-8: 2 protons) (periplasm) | 2 H+ [cytoplasm] + 0.5 O2 [cytoplasm] + Ubiquinol-8 [cytoplasm] => 2 H+ [periplasm] + H2O [cytoplasm] + Ubiquinone-8 [cytoplasm] | several | - | (G_QPR95084__46__1 or G_QPR96753__46__1 or G_QPR96343__46__1) and (G_QPR95083__46__1 or G_QPR96752__46__1 or G_QPR96344__46__1) and G_QPR96345__46__1 | -
L-Lactate dehydrogenase (ubiquinone) | Ubiquinone-8 + L-Lactate => Ubiquinol-8 + Pyruvate | cytoplasm | 1.1.2.3 | G_QPR96006__46__1 or G_QPR93968__46__1 or G_QPR93457__46__1 or G_QPR92714__46__1 or G_QPR96628__46__1 or G_QPR96317__46__1 | -
Pyruvate oxidase | H2O + Ubiquinone-8 + Pyruvate => Acetate + Ubiquinol-8 + CO2 | cytoplasm | - | G_QPR96939__46__1 | -
NADPH Quinone Reductase (Ubiquinone-8) | H+ + Ubiquinone-8 + Nicotinamide adenine dinucleotide phosphate - reduced => Ubiquinol-8 + Nicotinamide adenine dinucleotide phosphate | cytoplasm | - | G_QPR94736__46__1 or G_QPR93607__46__1 or G_QPR94734__46__1 or G_QPR94735__46__1 | -
Polyphosphate kinase | ATP + Diphosphate => Inorganic triphosphate + ADP | cytoplasm | - | G_QPR97326__46__1 | -
Polyphosphate kinase | Phosphate + ATP => ADP + Diphosphate | cytoplasm | - | G_QPR97326__46__1 | -
Quinol monooxygenase (Ubiquinol-8) | 2 O2 + Ubiquinol-8 => 2 H+ + 2 Superoxide anion + Ubiquinone-8 | cytoplasm | - | - | -
Hydrogenase (ubiquinone-8: 2 protons) (periplasm) | 2 H+ [cytoplasm] + Ubiquinone-8 [cytoplasm] + Hydrogen [cytoplasm] => 2 H+ [periplasm] + Ubiquinol-8 [cytoplasm] | several | - | G_QPR94746__46__1 or G_QPR94746__46__1 | -
NADH dehydrogenase (ubiquinone-8 & 3 protons) (periplasm) | 4 H+ [cytoplasm] + Ubiquinone-8 [cytoplasm] + Nicotinamide adenine dinucleotide - reduced [cytoplasm] => 3 H+ [periplasm] + Nicotinamide adenine dinucleotide [cytoplasm] + Ubiquinol-8 [cytoplasm] | several | 1.6.5.3 | G_QPR94629__46__1 | -
NAD transhydrogenase | Nicotinamide adenine dinucleotide + Nicotinamide adenine dinucleotide phosphate - reduced => Nicotinamide adenine dinucleotide phosphate + Nicotinamide adenine dinucleotide - reduced | cytoplasm | 1.6.1.3, 1.6.1.2, 1.6.1.1 | G_QPR94358__46__1 and G_QPR94357__46__1 and G_QPR94356__46__1 | -
Formate dehydrogenase (quinone-8) (periplasm) | 2 H+ [cytoplasm] + Formate [periplasm] + Ubiquinone-8 [cytoplasm] => H+ [periplasm] + Ubiquinol-8 [cytoplasm] + CO2 [periplasm] | several | - | G_QPR95704__46__1 and (G_QPR95703__46__1 or G_QPR95703__46__1) and G_QPR95702__46__1 | -
Crotonobetaine-CoA Ligase | Crotonobetaine + ATP + Coenzyme A => ADP + Phosphate + Crotonobetainyl-CoA | cytoplasm | - | G_QPR93255__46__1 | -
Carnityl-CoA dehydratse | L-Carnitinyl-CoA <=> H2O + Crotonobetainyl-CoA | cytoplasm | 4.2.1.149 | G_QPR95200__46__1 | -
D-Carnitine-CoA Ligase | ATP + D-Carnitine + Coenzyme A => ADP + Phosphate + D-carnitinyl-CoA | cytoplasm | - | G_QPR93255__46__1 | -
Carnitine-CoA racemase | L-Carnitinyl-CoA <=> D-carnitinyl-CoA | cytoplasm | 5.1.1 | G_QPR95200__46__1 | -
Carnitine-CoA Ligase | ATP + L-Carnitine + Coenzyme A => ADP + Phosphate + L-Carnitinyl-CoA | cytoplasm | - | G_QPR93255__46__1 | -
Glucose dehydrogenase (ubiquinone-8 as acceptor) (periplasm) | H2O [periplasm] + D-Glucose [periplasm] + Ubiquinone-8 [cytoplasm] => H+ [periplasm] + D-Gluconate [periplasm] + Ubiquinol-8 [cytoplasm] | several | - | G_QPR93469__46__1 | -
D-lactate dehydrogenase | Ubiquinone-8 + D-Lactate => Ubiquinol-8 + Pyruvate | cytoplasm | - | G_QPR96818__46__1 | -
Cytochrome oxidase bo3 (ubiquinol-8: 4 protons) (periplasm) | 4 H+ [cytoplasm] + 0.5 O2 [cytoplasm] + Ubiquinol-8 [cytoplasm] => 4 H+ [periplasm] + H2O [cytoplasm] + Ubiquinone-8 [cytoplasm] | several | - | (G_QPR97070__46__1 or G_QPR96999__46__1) and (G_QPR97071__46__1 or G_QPR97071__46__1 or G_QPR97000__46__1) and (G_QPR97069__46__1 or G_QPR96998__46__1) and (G_QPR96997__46__1 or G_QPR97068__46__1) | -
Succinate dehydrogenase (irreversible) | Ubiquinone-8 + Succinate => Ubiquinol-8 + Fumarate | cytoplasm | - | G_QPR94592__46__1 and G_QPR94591__46__1 and G_QPR94594__46__1 and G_QPR94593__46__1 and G_QPR94590__46__1 and G_QPR96568__46__1 | -
Nitrite Reductase (NADH) | 5 H+ + 3 Nicotinamide adenine dinucleotide - reduced + Nitrite => 3 Nicotinamide adenine dinucleotide + Ammonium + 2 H2O | cytoplasm | 1.7.1.4, 1.7.1.15 | G_QPR96976__46__1 and G_QPR96975__46__1 | -
Hydrogenase (Demethylmenaquinone-8: 2 protons) (periplasm) | 2 H+ [cytoplasm] + 2-Demethylmenaquinone 8 [cytoplasm] + Hydrogen [cytoplasm] => 2 H+ [periplasm] + 2-Demethylmenaquinol 8 [cytoplasm] | several | 1.18.99.1 | G_QPR93938__46__1 | -
Dimethyl sulfoxide reductase (Demethylmenaquinol 8) | 2-Demethylmenaquinol 8 + Dimethyl sulfoxide => 2-Demethylmenaquinone 8 + H2O + Dimethyl sulfide | cytoplasm | - | G_QPR93938__46__1 and G_QPR93937__46__1 and G_QPR93936__46__1 | -
Glycerol-3-phosphate dehydrogenase (demethylmenaquinone-8) | Glycerol 3-phosphate + 2-Demethylmenaquinone 8 => Dihydroxyacetone phosphate + 2-Demethylmenaquinol 8 | cytoplasm | 1.1.99.5 | G_QPR96354__46__1 | -

Genes: G_QPR93641__46__1, G_QPR92534__46__1, G_QPR95200__46__1, G_QPR95674__46__1, G_QPR94865__46__1, G_QPR93622__46__1, G_QPR93592__46__1, G_QPR96876__46__1, G_QPR94746__46__1, G_QPR94745__46__1, G_QPR94744__46__1, G_QPR94743__46__1, G_QPR94742__46__1, G_QPR94741__46__1, G_QPR94740__46__1, G_QPR94739__46__1, G_QPR94738__46__1, G_QPR94737__46__1, G_QPR94736__46__1, G_QPR94735__46__1, G_QPR94734__46__1, G_QPR94358__46__1, G_QPR94356__46__1, G_QPR95654__46__1, G_QPR95651__46__1, G_QPR95650__46__1, G_QPR95648__46__1, G_QPR95647__46__1, G_QPR95084__46__1, G_QPR96753__46__1, G_QPR96343__46__1, G_QPR95083__46__1, G_QPR96752__46__1, G_QPR96344__46__1, G_QPR96345__46__1, G_QPR96006__46__1, G_QPR93968__46__1, G_QPR93457__46__1, G_QPR92714__46__1, G_QPR96628__46__1, G_QPR96317__46__1, G_QPR93607__46__1, G_QPR97326__46__1, G_QPR93938__46__1, G_QPR94629__46__1, G_QPR94357__46__1, G_QPR95704__46__1, G_QPR95703__46__1, G_QPR95702__46__1, G_QPR96354__46__1, G_QPR93255__46__1, G_QPR93469__46__1, G_QPR96818__46__1, G_QPR97070__46__1, G_QPR96999__46__1, G_QPR97071__46__1, G_QPR97000__46__1, G_QPR97069__46__1, G_QPR96998__46__1, G_QPR96997__46__1, G_QPR97068__46__1, G_QPR96939__46__1, G_QPR93937__46__1, G_QPR93936__46__1, G_QPR94592__46__1, G_QPR94591__46__1, G_QPR94594__46__1, G_QPR94593__46__1, G_QPR94590__46__1, G_QPR96568__46__1, G_QPR96976__46__1, G_QPR96975__46__1

Subsystem: Oxidative Phosphorylation